Dioxin degradation in Yersinia enterocolitica subsp. palearctica serotype O:9 / biotype 3 (strain 105.5R(r))
Subsystem of Path2Models BMID000000140565, a genome-scale metabolic model of Yersinia enterocolitica subsp. palearctica serotype O:9 / biotype 3 (strain 105.5R(r)). It holds 6 reactions and 3 genes.
The model assigns no subsystems; reactions are grouped by the KEGG pathway of their KEGG reaction, so a group may be only a fragment of its pathway. Arrows are two-way because the pipeline did not curate directions.

reaction | equation | compartment | EC | gene rule | PMID
acetaldehyde:NAD+ oxidoreductase (CoA-acetylating) | H(+) + NADH(2-) + acetyl-CoA(4-) <-> CoA + acetaldehyde + NAD(+) | intracellular | 1.2.1.10 | YE105_C2281 | -
biphenyl,NADH2:oxygen oxidoreductase (2,3-hydroxylating) | H(+) + NADH(2-) + biphenyl + dioxygen <-> (1S,2R)-3-phenylcyclohexa-3,5-diene-1,2-diol + NAD(+) | intracellular | 1.14.12.18 | YE105_C3176 | -
biphenyl,NADH:oxygen oxidoreductase (2,3-hydroxylating) | H(+) + biphenyl + dioxygen + NADPH <-> (1S,2R)-3-phenylcyclohexa-3,5-diene-1,2-diol + NADP(+) | intracellular | 1.14.12.18 | YE105_C3176 | -
R05262 | H(+) + dioxygen + NADPH + 4-chlorobiphenyl <-> NADP(+) + (1S,2R)-3-(4-chlorophenyl)cyclohexa-3,5-diene-1,2-diol | intracellular | 1.14.12.18 | YE105_C3176 | -
biphenyl,NADH:oxygen oxidoreductase (2,3-hydroxylating) | H(+) + NADH(2-) + dioxygen + 4-chlorobiphenyl <-> (1S,2R)-3-(4-chlorophenyl)cyclohexa-3,5-diene-1,2-diol + NAD(+) | intracellular | 1.14.12.18 | YE105_C3176 | -
R03966 | (3E)-2-oxohex-3-enedioate <-> (3E)-2-oxohex-3-enedioate | intracellular | 5.3.2.-, 5.3.2.6 | YE105_C3782 | -